A KEGG organism pathway
Organism: Azospira oryzae (Prokaryotes > Bacteria > Betaproteobacteria > Azospira) (part 4 of 7)
The steps and any description are KEGG's general ones. This genome's genes are matched to them by orthology.

Reaction sequence 53 (genes listed for only part of it):
2) UDP-3-O-(3-hydroxytetradecanoyl)-N-acetylglucosamine <=> UDP-3-O-(3-hydroxytetradecanoyl)-D-glucosamine. UDP-3-O-(3-hydroxytetradecanoyl)-N-acetylglucosamine + H2O <=> UDP-3-O-(3-hydroxytetradecanoyl)-D-glucosamine + Acetate (R04587, EC 3.5.1.108). Catalysed by UDP-3-O-[3-hydroxymyristoyl] N-acetylglucosamine deacetylase: Dsui_0231.
3) UDP-3-O-(3-hydroxytetradecanoyl)-D-glucosamine <=> UDP-2,3-bis(3-hydroxytetradecanoyl)glucosamine. UDP-3-O-(3-hydroxytetradecanoyl)-D-glucosamine + (3R)-3-Hydroxytetradecanoyl-[acyl-carrier protein] <=> UDP-2,3-bis(3-hydroxytetradecanoyl)glucosamine + Acyl-carrier protein (R04550, EC 2.3.1.191). Catalysed by UDP-3-O-[3-hydroxymyristoyl] glucosamine N-acyltransferase: Dsui_2684.
4) UDP-2,3-bis(3-hydroxytetradecanoyl)glucosamine <=> Lipid X. UDP-2,3-bis(3-hydroxytetradecanoyl)glucosamine + H2O <=> UMP + Lipid X (R04549, EC 3.6.1.54). Catalysed by UDP-2,3-diacylglucosamine hydrolase: Dsui_3089.
5) UDP-2,3-bis(3-hydroxytetradecanoyl)glucosamine + Lipid X <=> Lipid A disaccharide. UDP-2,3-bis(3-hydroxytetradecanoyl)glucosamine + Lipid X <=> UDP + Lipid A disaccharide (R04606, EC 2.4.1.182). Catalysed by lipid-A-disaccharide synthase: Dsui_2681.
6) Lipid A disaccharide <=> 2,3,2'3'-Tetrakis(3-hydroxytetradecanoyl)-D-glucosaminyl-1,6-beta-D-glucosamine 1,4'-bisphosphate. ATP + Lipid A disaccharide <=> ADP + 2,3,2'3'-Tetrakis(3-hydroxytetradecanoyl)-D-glucosaminyl-1,6-beta-D-glucosamine 1,4'-bisphosphate (R04657, EC 2.7.1.130). Catalysed by tetraacyldisaccharide 4'-kinase: Dsui_3265.
7) 2,3,2'3'-Tetrakis(3-hydroxytetradecanoyl)-D-glucosaminyl-1,6-beta-D-glucosamine 1,4'-bisphosphate <=> 3-Deoxy-D-manno-octulosonyl-lipid IV(A). 2,3,2'3'-Tetrakis(3-hydroxytetradecanoyl)-D-glucosaminyl-1,6-beta-D-glucosamine 1,4'-bisphosphate + CMP-3-deoxy-D-manno-octulosonate <=> 3-Deoxy-D-manno-octulosonyl-lipid IV(A) + CMP (R04658, EC 2.4.99.12). Catalysed by 3-deoxy-D-manno-octulosonic-acid transferase: Dsui_0404.
8) 3-Deoxy-D-manno-octulosonyl-lipid IV(A) <=> KDO2-lipid IVA. 3-Deoxy-D-manno-octulosonyl-lipid IV(A) + CMP-3-deoxy-D-manno-octulosonate <=> KDO2-lipid IVA + CMP (R05074, EC 2.4.99.13). Catalysed by 3-deoxy-D-manno-octulosonic-acid transferase: Dsui_0404.
9) KDO2-lipid IVA <=> Lauroyl-KDO2-lipid IV(A). Dodecanoyl-[acyl-carrier protein] + KDO2-lipid IVA <=> Lauroyl-KDO2-lipid IV(A) + Acyl-carrier protein (R05146, EC 2.3.1.241). Catalysed by Kdo2-lipid IVA lauroyltransferase/acyltransferase: Dsui_0646, Dsui_0647.
10) Lauroyl-KDO2-lipid IV(A) <=> KDO2-lipid A. Reaction R05075. No gene is listed for this step.

Reaction sequence 54 (genes listed for only part of it):
1) alpha-D-Glucose <=> alpha-D-Glucose 6-phosphate. Reaction R01786 or R02189 or R09085. No gene is listed for this step.
2) alpha-D-Glucose 6-phosphate <=> D-Fructose 6-phosphate (R13199, EC 5.3.1.9). Catalysed by glucose-6-phosphate isomerase: Dsui_1239.
3) D-Fructose 6-phosphate <=> D-Fructose 1,6-bisphosphate. ATP + D-Fructose 6-phosphate <=> ADP + D-Fructose 1,6-bisphosphate (R00756, EC 2.7.1.11). Catalysed by ATP-dependent phosphofructokinase / diphosphate-dependent phosphofructokinase: Dsui_3261.
4) D-Fructose 1,6-bisphosphate <=> Glycerone phosphate + D-Glyceraldehyde 3-phosphate. Reaction R01068 (Dsui_0050), as in step 7 of reaction sequence 12.
5) Glycerone phosphate <=> D-Glyceraldehyde 3-phosphate. Reaction R01015 (Dsui_3052), as in step 6 of reaction sequence 12.
6) D-Glyceraldehyde 3-phosphate <=> 3-Phospho-D-glyceroyl phosphate. Reaction R01061 (Dsui_1560), as in step 5 of reaction sequence 12.
7) 3-Phospho-D-glyceroyl phosphate <=> 3-Phospho-D-glycerate. Reaction R01512 (Dsui_1557), as in step 4 of reaction sequence 12.
8) 3-Phospho-D-glycerate <=> 2-Phospho-D-glycerate. Reaction R01518 (Dsui_2175, Dsui_1264), as in step 3 of reaction sequence 12.
9) 2-Phospho-D-glycerate <=> Phosphoenolpyruvate. Reaction R00658 (Dsui_2317), as in step 2 of reaction sequence 12.
10) Phosphoenolpyruvate <=> Pyruvate. ATP + Pyruvate <=> ADP + Phosphoenolpyruvate (R00200, EC 2.7.1.40). Catalysed by pyruvate kinase: Dsui_0052.

Reaction sequence 55 (genes listed for only part of it):
1) Acetyl-CoA <=> Pyruvate. Reaction R01196 or R10866. No gene is listed for this step.
2) Pyruvate <=> Phosphoenolpyruvate. ATP + Pyruvate + H2O <=> AMP + Phosphoenolpyruvate + Orthophosphate (R00199, EC 2.7.9.2). Catalysed by pyruvate, water dikinase: Dsui_2677.
3) Phosphoenolpyruvate <=> Oxaloacetate. Orthophosphate + Oxaloacetate <=> H2O + Phosphoenolpyruvate + CO2 (R00345, EC 4.1.1.31). Catalysed by phosphoenolpyruvate carboxylase: Dsui_1603.
4) Oxaloacetate <=> (S)-Malate. Reaction R00342 (Dsui_2209), as in step 10 of reaction sequence 3.
5) (S)-Malate <=> Fumarate. Reaction R01082 (Dsui_2001, Dsui_0926), as in step 9 of reaction sequence 3.
6) Fumarate <=> Succinate. Reaction R02164 (Dsui_2213, Dsui_2214, Dsui_2211, Dsui_2212), as in step 8 of reaction sequence 3.
7) Succinate <=> Succinyl-CoA. Reaction R00405 (Dsui_1446, Dsui_1445), as in step 7 of reaction sequence 3.
8) Succinyl-CoA <=> 2-Oxoglutarate. Reaction R01197. No gene is listed for this step.
9) 2-Oxoglutarate <=> Isocitrate. Reaction R00267 (Dsui_3295, Dsui_3296), as in step 3 of reaction sequence 3.
10) Isocitrate <=> cis-Aconitate. Reaction R01900 (Dsui_2347, Dsui_2205), as in step 2 of reaction sequence 3.
11) cis-Aconitate <=> Citrate. Reaction R01325 (Dsui_2347, Dsui_2205), as in step 2 of reaction sequence 3.
12) Citrate <=> (3S)-Citryl-CoA. Reaction R01322. No gene is listed for this step.
13) (3S)-Citryl-CoA <=> Oxaloacetate + Acetyl-CoA. Reaction R00354. No gene is listed for this step.

Reaction sequence 56 (genes listed for only part of it):
1) GTP <=> 2,5-Diamino-6-(5-phospho-D-ribosylamino)pyrimidin-4(3H)-one. GTP + 4 H2O <=> Formate + 2,5-Diamino-6-(5-phospho-D-ribosylamino)pyrimidin-4(3H)-one + 2 Orthophosphate (R00425, EC 3.5.4.25). Catalysed by GTP cyclohydrolase II: Dsui_0717; 3,4-dihydroxy 2-butanone 4-phosphate synthase / GTP cyclohydrolase II: Dsui_0715.
2) 2,5-Diamino-6-(5-phospho-D-ribosylamino)pyrimidin-4(3H)-one <=> 5-Amino-6-(5'-phosphoribosylamino)uracil. 2,5-Diamino-6-(5-phospho-D-ribosylamino)pyrimidin-4(3H)-one + H2O <=> 5-Amino-6-(5'-phosphoribosylamino)uracil + Ammonia (R03459, EC 3.5.4.26). Catalysed by diaminohydroxyphosphoribosylaminopyrimidine deaminase / 5-amino-6-(5-phosphoribosylamino)uracil reductase: Dsui_1267.
3) 5-Amino-6-(5'-phosphoribosylamino)uracil <=> 5-Amino-6-(5'-phospho-D-ribitylamino)uracil. 5-Amino-6-(5'-phospho-D-ribitylamino)uracil + NADP+ <=> 5-Amino-6-(5'-phosphoribosylamino)uracil + NADPH + H+ (R03458, EC 1.1.1.193). Catalysed by diaminohydroxyphosphoribosylaminopyrimidine deaminase / 5-amino-6-(5-phosphoribosylamino)uracil reductase: Dsui_1267.
4) 5-Amino-6-(5'-phospho-D-ribitylamino)uracil <=> 5-Amino-6-(1-D-ribitylamino)uracil. Reaction R07280. No gene is listed for this step.
5) New starting compound: D-Ribulose 5-phosphate <=> L-3,4-Dihydroxybutan-2-one 4-phosphate. D-Ribulose 5-phosphate <=> L-3,4-Dihydroxybutan-2-one 4-phosphate + Formate (R07281, EC 4.1.99.12). Catalysed by 3,4-dihydroxy 2-butanone 4-phosphate synthase / GTP cyclohydrolase II: Dsui_0715.
6) 5-Amino-6-(1-D-ribitylamino)uracil + L-3,4-Dihydroxybutan-2-one 4-phosphate <=> 6,7-Dimethyl-8-(D-ribityl)lumazine. 5-Amino-6-(1-D-ribitylamino)uracil + L-3,4-Dihydroxybutan-2-one 4-phosphate <=> 6,7-Dimethyl-8-(D-ribityl)lumazine + 2 H2O + Orthophosphate (R04457, EC 2.5.1.78). Catalysed by 6,7-dimethyl-8-ribityllumazine synthase: Dsui_0714.
7) 6,7-Dimethyl-8-(D-ribityl)lumazine <=> Riboflavin. 2 6,7-Dimethyl-8-(D-ribityl)lumazine <=> Riboflavin + 5-Amino-6-(1-D-ribitylamino)uracil (R00066, EC 2.5.1.9). Catalysed by riboflavin synthase: Dsui_0716.
8) Riboflavin <=> FMN. ATP + Riboflavin <=> ADP + FMN (R00549, EC 2.7.1.26). Catalysed by riboflavin kinase / FMN adenylyltransferase: Dsui_3499.
9) FMN <=> FAD. ATP + FMN <=> Diphosphate + FAD (R00161, EC 2.7.7.2). Catalysed by riboflavin kinase / FMN adenylyltransferase: Dsui_3499.

Reaction sequence 57 (genes listed for only part of it):
1) D-Glyceraldehyde 3-phosphate + Pyruvate <=> 1-Deoxy-D-xylulose 5-phosphate. Pyruvate + D-Glyceraldehyde 3-phosphate <=> 1-Deoxy-D-xylulose 5-phosphate + CO2 (R05636, EC 2.2.1.7). Catalysed by 1-deoxy-D-xylulose-5-phosphate synthase: Dsui_3510.
2) 1-Deoxy-D-xylulose 5-phosphate <=> 2-C-Methyl-D-erythritol 4-phosphate. 2-C-Methyl-D-erythritol 4-phosphate + NADP+ <=> 1-Deoxy-D-xylulose 5-phosphate + NADPH + H+ (R05688, EC 1.1.1.267). Catalysed by 1-deoxy-D-xylulose-5-phosphate reductoisomerase: Dsui_2688.
3) 2-C-Methyl-D-erythritol 4-phosphate <=> 4-(Cytidine 5'-diphospho)-2-C-methyl-D-erythritol. 2-C-Methyl-D-erythritol 4-phosphate + CTP <=> 4-(Cytidine 5'-diphospho)-2-C-methyl-D-erythritol + Diphosphate (R05633, EC 2.7.7.60). Catalysed by 2-C-methyl-D-erythritol 4-phosphate cytidylyltransferase: Dsui_2390.
4) 4-(Cytidine 5'-diphospho)-2-C-methyl-D-erythritol <=> 2-Phospho-4-(cytidine 5'-diphospho)-2-C-methyl-D-erythritol. 4-(Cytidine 5'-diphospho)-2-C-methyl-D-erythritol + ATP <=> 2-Phospho-4-(cytidine 5'-diphospho)-2-C-methyl-D-erythritol + ADP (R05634, EC 2.7.1.148). Catalysed by 4-diphosphocytidyl-2-C-methyl-D-erythritol kinase: Dsui_1034.
5) 2-Phospho-4-(cytidine 5'-diphospho)-2-C-methyl-D-erythritol <=> 2-C-Methyl-D-erythritol 2,4-cyclodiphosphate. 2-Phospho-4-(cytidine 5'-diphospho)-2-C-methyl-D-erythritol <=> 2-C-Methyl-D-erythritol 2,4-cyclodiphosphate + CMP (R05637, EC 4.6.1.12). Catalysed by 2-C-methyl-D-erythritol 2,4-cyclodiphosphate synthase: Dsui_2391.
6) 2-C-Methyl-D-erythritol 2,4-cyclodiphosphate <=> 1-Hydroxy-2-methyl-2-butenyl 4-diphosphate. 2-C-Methyl-D-erythritol 2,4-cyclodiphosphate + 2 Reduced ferredoxin <=> 1-Hydroxy-2-methyl-2-butenyl 4-diphosphate + H2O + 2 Oxidized ferredoxin (R08689, EC 1.17.7.1). Catalysed by (E)-4-hydroxy-3-methylbut-2-enyl-diphosphate synthase: Dsui_3142. Alternatively: 1-Hydroxy-2-methyl-2-butenyl 4-diphosphate + H2O + Oxidized flavodoxin <=> 2-C-Methyl-D-erythritol 2,4-cyclodiphosphate + Reduced flavodoxin (R10859, EC 1.17.7.3). Catalysed by (E)-4-hydroxy-3-methylbut-2-enyl-diphosphate synthase: Dsui_3142.
7) 1-Hydroxy-2-methyl-2-butenyl 4-diphosphate <=> Isopentenyl diphosphate. 1-Hydroxy-2-methyl-2-butenyl 4-diphosphate + 2 Reduced ferredoxin + 2 H+ <=> Isopentenyl diphosphate + 2 Oxidized ferredoxin + H2O (R05884, EC 1.17.7.4). Catalysed by 4-hydroxy-3-methylbut-2-en-1-yl diphosphate reductase: Dsui_3494.
8) Isopentenyl diphosphate <=> Dimethylallyl diphosphate. Reaction R01123. No gene is listed for this step.

Reaction sequence 58 (genes listed for only part of it):
1) Uroporphyrinogen III <=> Precorrin 2. Reaction R03194 (Dsui_2969, Dsui_3319, Dsui_1600), as in step 1 of reaction sequence 52.
2) Precorrin 2 <=> Precorrin 3A. S-Adenosyl-L-methionine + Precorrin 2 <=> S-Adenosyl-L-homocysteine + Precorrin 3A + H+ (R03948, EC 2.1.1.130). Catalysed by precorrin-2/cobalt-factor-2 C20-methyltransferase: Dsui_2964.
3) Precorrin 3A <=> Precorrin 3B. Reaction R05217. No gene is listed for this step.
4) Precorrin 3B <=> Precorrin 4. S-Adenosyl-L-methionine + Precorrin 3B <=> S-Adenosyl-L-homocysteine + Precorrin 4 (R05180, EC 2.1.1.131). Catalysed by precorrin-3B C17-methyltransferase / cobalt-factor III methyltransferase: Dsui_2967.
5) Precorrin 4 <=> Precorrin 5. S-Adenosyl-L-methionine + Precorrin 4 <=> S-Adenosyl-L-homocysteine + Precorrin 5 (R05181, EC 2.1.1.133). Catalysed by precorrin-4/cobalt-precorrin-4 C11-methyltransferase: Dsui_2959.
6) Precorrin 5 <=> Precorrin 6X. Reaction R05219. No gene is listed for this step.
7) Precorrin 6X <=> Precorrin 6Y. Reaction R05150. No gene is listed for this step.
8) Precorrin 6Y <=> Precorrin 8X. 2 S-Adenosyl-L-methionine + Precorrin 6Y <=> 2 S-Adenosyl-L-homocysteine + Precorrin 8X + CO2 (R05149, EC 2.1.1.132). Catalysed by precorrin-6B C5,15-methyltransferase / cobalt-precorrin-6B C5,C15-methyltransferase: Dsui_2963.
9) Precorrin 8X <=> Hydrogenobyrinate (R05177, EC 5.4.99.61). Catalysed by precorrin-8X/cobalt-precorrin-8 methylmutase: Dsui_2961.
10) Hydrogenobyrinate <=> Hydrogenobyrinate a,c diamide. Hydrogenobyrinate + 2 L-Glutamine + 2 ATP + 2 H2O <=> Hydrogenobyrinate a,c diamide + 2 Orthophosphate + 2 L-Glutamate + 2 ADP (R05224, EC 6.3.5.9). Catalysed by cobyrinic acid a,c-diamide synthase: Dsui_0533.
11) Hydrogenobyrinate a,c diamide <=> Cob(II)yrinate a,c diamide. Hydrogenobyrinate a,c diamide + Cobalt ion + ATP + H2O <=> Cob(II)yrinate a,c diamide + Orthophosphate + ADP + H+ (R05227, EC 6.6.1.2). Catalysed by cobaltochelatase CobN: Dsui_1679, Dsui_1919.

Reaction sequence 59 (genes listed for only part of it):
1) Chorismate <=> Isochorismate (R01717, EC 5.4.4.2). Catalysed by menaquinone-specific isochorismate synthase: Dsui_2921.
2) Isochorismate <=> 2-Succinyl-5-enolpyruvyl-6-hydroxy-3-cyclohexene-1-carboxylate. Isochorismate + 2-Oxoglutarate <=> 2-Succinyl-5-enolpyruvyl-6-hydroxy-3-cyclohexene-1-carboxylate + CO2 (R08165, EC 2.2.1.9). Catalysed by 2-succinyl-5-enolpyruvyl-6-hydroxy-3-cyclohexene-1-carboxylate synthase: Dsui_2922.
3) 2-Succinyl-5-enolpyruvyl-6-hydroxy-3-cyclohexene-1-carboxylate <=> (1R,6R)-6-Hydroxy-2-succinylcyclohexa-2,4-diene-1-carboxylate. Reaction R08166. No gene is listed for this step.
4) (1R,6R)-6-Hydroxy-2-succinylcyclohexa-2,4-diene-1-carboxylate <=> 2-Succinylbenzoate. 2-Succinylbenzoate + H2O <=> (1R,6R)-6-Hydroxy-2-succinylcyclohexa-2,4-diene-1-carboxylate (R04031, EC 4.2.1.113). Catalysed by o-succinylbenzoate synthase: Dsui_2915.
5) 2-Succinylbenzoate <=> 2-Succinylbenzoyl-CoA. ATP + 2-Succinylbenzoate + CoA <=> AMP + Diphosphate + 2-Succinylbenzoyl-CoA (R04030, EC 6.2.1.26). Catalysed by o-succinylbenzoate---CoA ligase: Dsui_2920.
6) 2-Succinylbenzoyl-CoA <=> 1,4-Dihydroxy-2-naphthoyl-CoA. 2-Succinylbenzoyl-CoA <=> 1,4-Dihydroxy-2-naphthoyl-CoA + H2O (R07263, EC 4.1.3.36). Catalysed by naphthoate synthase: Dsui_2913.
7) 1,4-Dihydroxy-2-naphthoyl-CoA <=> 1,4-Dihydroxy-2-naphthoate. Reaction R07262. No gene is listed for this step.
8) 1,4-Dihydroxy-2-naphthoate + all-trans-Polyprenyl diphosphate <=> Demethylmenaquinol. all-trans-Polyprenyl diphosphate + 1,4-Dihydroxy-2-naphthoate <=> Demethylmenaquinol + Diphosphate + CO2 (R10757, EC 2.5.1.74). Catalysed by 1,4-dihydroxy-2-naphthoate polyprenyltransferase: Dsui_3320.
9) Demethylmenaquinol <=> Menaquinol. Demethylmenaquinol + S-Adenosyl-L-methionine <=> Menaquinol + S-Adenosyl-L-homocysteine (R09736, EC 2.1.1.163). Catalysed by demethylmenaquinone methyltransferase / 2-methoxy-6-polyprenyl-1,4-benzoquinol methylase: Dsui_0861.

Reaction sequence 60 (genes listed for only part of it):
1) Glycine <=> L-Serine. 5,10-Methylenetetrahydrofolate + Glycine + H2O <=> Tetrahydrofolate + L-Serine (R00945, EC 2.1.2.1). Catalysed by glycine hydroxymethyltransferase: Dsui_1265, Dsui_2254.
2) L-Serine <=> Hydroxypyruvate. Reaction R00588. No gene is listed for this step.
3) Hydroxypyruvate <=> D-Glycerate. D-Glycerate + NAD+ <=> Hydroxypyruvate + NADH + H+ (R01388, EC 1.1.1.29). Catalysed by glycerate dehydrogenase: Dsui_0124.
4) D-Glycerate <=> 2-Phospho-D-glycerate. D-Glycerate + ATP <=> 2-Phospho-D-glycerate + ADP (R08572, EC 2.7.1.165). Catalysed by glycerate 2-kinase: Dsui_3421.
5) 2-Phospho-D-glycerate <=> Phosphoenolpyruvate. Reaction R00658 (Dsui_2317), as in step 2 of reaction sequence 12.
6) Phosphoenolpyruvate <=> Oxaloacetate. Reaction R00345 (Dsui_1603), as in step 3 of reaction sequence 55.
7) Oxaloacetate <=> (S)-Malate. Reaction R00342 (Dsui_2209), as in step 10 of reaction sequence 3.
8) (S)-Malate <=> L-Malyl-CoA. Reaction R01256. No gene is listed for this step.
9) L-Malyl-CoA <=> Glyoxylate. Reaction R00473. No gene is listed for this step.
10) Glyoxylate <=> Glycine. Reaction R00588. No gene is listed for this step.

Reaction sequence 61:
1) L-Glutamine <=> Carbamoyl phosphate. 2 ATP + L-Glutamine + HCO3- + H2O <=> 2 ADP + Orthophosphate + L-Glutamate + Carbamoyl phosphate (R00575, EC 6.3.5.5). Catalysed by carbamoyl-phosphate synthase large subunit: Dsui_3064; carbamoyl-phosphate synthase small subunit: Dsui_3065.
2) Carbamoyl phosphate <=> N-Carbamoyl-L-aspartate. Carbamoyl phosphate + L-Aspartate <=> Orthophosphate + N-Carbamoyl-L-aspartate (R01397, EC 2.1.3.2). Catalysed by aspartate carbamoyltransferase catalytic subunit: Dsui_0596.
3) N-Carbamoyl-L-aspartate <=> (S)-Dihydroorotate. (S)-Dihydroorotate + H2O <=> N-Carbamoyl-L-aspartate (R01993, EC 3.5.2.3). Catalysed by dihydroorotase: Dsui_0250, Dsui_0597.
4) (S)-Dihydroorotate <=> Orotate. (S)-Dihydroorotate + Quinone <=> Orotate + Hydroquinone (R01868, EC 1.3.5.2). Catalysed by dihydroorotate dehydrogenase: Dsui_2978.
5) Orotate + 5-Phospho-alpha-D-ribose 1-diphosphate <=> Orotidine 5'-phosphate. Orotidine 5'-phosphate + Diphosphate <=> Orotate + 5-Phospho-alpha-D-ribose 1-diphosphate (R01870, EC 2.4.2.10). Catalysed by orotate phosphoribosyltransferase: Dsui_0873.
6) Orotidine 5'-phosphate <=> UMP. Orotidine 5'-phosphate <=> UMP + CO2 (R00965, EC 4.1.1.23). Catalysed by orotidine-5'-phosphate decarboxylase: Dsui_1359.

Reaction sequence 62 (genes listed for only part of it):
1) L-Leucine <=> 4-Methyl-2-oxopentanoate. L-Leucine + 2-Oxoglutarate <=> 4-Methyl-2-oxopentanoate + L-Glutamate (R01090, EC 2.6.1.42). Catalysed by branched-chain amino acid aminotransferase: Dsui_2030, Dsui_3339.
2) 4-Methyl-2-oxopentanoate + Enzyme N6-(lipoyl)lysine => [Dihydrolipoyllysine-residue (2-methylpropanoyl)transferase] S-(3-methylbutanoyl)dihydrolipoyllysine. Reaction R07601 then R07602. No gene is listed for this step.
3) [Dihydrolipoyllysine-residue (2-methylpropanoyl)transferase] S-(3-methylbutanoyl)dihydrolipoyllysine <=> 3-Methylbutanoyl-CoA + Enzyme N6-(dihydrolipoyl)lysine. Reaction R04097. No gene is listed for this step.
4) Enzyme N6-(dihydrolipoyl)lysine <=> Enzyme N6-(lipoyl)lysine. Reaction R07618 (Dsui_1576, Dsui_2219), as in step 6 of reaction sequence 3.
5) From the product of step 3: 3-Methylbutanoyl-CoA <=> 3-Methylcrotonyl-CoA. 3-Methylbutanoyl-CoA + FAD <=> 3-Methylcrotonyl-CoA + FADH2 (R04095, EC 1.3.8.4). Catalysed by isovaleryl-CoA dehydrogenase: Dsui_0975.
6) 3-Methylcrotonyl-CoA <=> 3-Methylglutaconyl-CoA. ATP + 3-Methylcrotonyl-CoA + HCO3- <=> ADP + Orthophosphate + 3-Methylglutaconyl-CoA (R04138, EC 6.4.1.4). Catalysed by 3-methylcrotonyl-CoA carboxylase alpha subunit: Dsui_0982; 3-methylcrotonyl-CoA carboxylase beta subunit: Dsui_0980.
7) 3-Methylglutaconyl-CoA <=> (S)-3-Hydroxy-3-methylglutaryl-CoA. (S)-3-Hydroxy-3-methylglutaryl-CoA <=> 3-Methylglutaconyl-CoA + H2O (R02085, EC 4.2.1.18). Catalysed by methylglutaconyl-CoA hydratase: Dsui_0981.
8) (S)-3-Hydroxy-3-methylglutaryl-CoA <=> Acetoacetate. (S)-3-Hydroxy-3-methylglutaryl-CoA <=> Acetyl-CoA + Acetoacetate (R01360, EC 4.1.3.4). Catalysed by hydroxymethylglutaryl-CoA lyase: Dsui_0984.

Reaction sequence 63 (genes listed for only part of it):
1) Phenylacetic acid <=> Phenylacetyl-CoA. ATP + Phenylacetic acid + CoA <=> AMP + Diphosphate + Phenylacetyl-CoA (R02539, EC 6.2.1.30). Catalysed by phenylacetate-CoA ligase: Dsui_1441, Dsui_1443.
2) Phenylacetyl-CoA <=> 2-(1,2-Epoxy-1,2-dihydrophenyl)acetyl-CoA. Reaction R09838. No gene is listed for this step.
3) 2-(1,2-Epoxy-1,2-dihydrophenyl)acetyl-CoA <=> 2-Oxepin-2(3H)-ylideneacetyl-CoA (R09837, EC 5.3.3.18). Catalysed by 2-(1,2-epoxy-1,2-dihydrophenyl)acetyl-CoA isomerase: Dsui_0502.
4) 2-Oxepin-2(3H)-ylideneacetyl-CoA <=> 3-Oxo-5,6-dehydrosuberyl-CoA semialdehyde. Reaction R09836. No gene is listed for this step.
5) 3-Oxo-5,6-dehydrosuberyl-CoA semialdehyde <=> 3-Oxo-5,6-dehydrosuberyl-CoA. Reaction R09820. No gene is listed for this step.
6) 3-Oxo-5,6-dehydrosuberyl-CoA <=> 5-Carboxy-2-pentenoyl-CoA. 3-Oxo-5,6-dehydrosuberyl-CoA + CoA <=> 5-Carboxy-2-pentenoyl-CoA + Acetyl-CoA (R09839, EC 2.3.1.223). Catalysed by 2-(1,2-epoxy-1,2-dihydrophenyl)acetyl-CoA isomerase: Dsui_0502.
7) 5-Carboxy-2-pentenoyl-CoA <=> (3S)-3-Hydroxyadipyl-CoA. 5-Carboxy-2-pentenoyl-CoA + H2O <=> (3S)-3-Hydroxyadipyl-CoA (R06942, EC 4.2.1.17). Catalysed by enoyl-CoA hydratase: Dsui_1378; 3-hydroxyacyl-CoA dehydrogenase / enoyl-CoA hydratase / 3-hydroxybutyryl-CoA epimerase: Dsui_0323.
8) (3S)-3-Hydroxyadipyl-CoA <=> 3-Oxoadipyl-CoA. (3S)-3-Hydroxyadipyl-CoA + NAD+ <=> 3-Oxoadipyl-CoA + NADH + H+ (R06941, EC 1.1.1.157, 1.1.1.35). Catalysed by 3-hydroxybutyryl-CoA dehydrogenase: Dsui_2330; 3-hydroxyacyl-CoA dehydrogenase / enoyl-CoA hydratase / 3-hydroxybutyryl-CoA epimerase: Dsui_0323.
9) 3-Oxoadipyl-CoA <=> Succinyl-CoA. Succinyl-CoA + Acetyl-CoA <=> CoA + 3-Oxoadipyl-CoA (R00829, EC 2.3.1.16). Catalysed by acetyl-CoA acyltransferase: Dsui_0317.

Reaction sequence 64 (genes listed for only part of it):
1) Sulfur-carrier protein <=> Adenylyl-[sulfur-carrier protein]. Reaction R07459. No gene is listed for this step.
2) Adenylyl-[sulfur-carrier protein] <=> Thiocarboxy-[sulfur-carrier protein]. Reaction R07461. No gene is listed for this step.
3) New starting compound: L-Tyrosine <=> Iminoglycine. Reaction R10246. No gene is listed for this step.
4) 1-Deoxy-D-xylulose 5-phosphate + Iminoglycine + Thiocarboxy-[sulfur-carrier protein] <=> 2-[(2R,5Z)-2-Carboxy-4-methylthiazol-5(2H)-ylidene]ethyl phosphate. 1-Deoxy-D-xylulose 5-phosphate + Iminoglycine + Thiocarboxy-[sulfur-carrier protein] <=> 2-[(2R,5Z)-2-Carboxy-4-methylthiazol-5(2H)-ylidene]ethyl phosphate + Sulfur-carrier protein + 2 H2O (R10247, EC 2.8.1.10). Catalysed by thiazole synthase: Dsui_1014.
5) 2-[(2R,5Z)-2-Carboxy-4-methylthiazol-5(2H)-ylidene]ethyl phosphate <=> 2-(2-Carboxy-4-methylthiazol-5-yl)ethyl phosphate. Reaction R09977. No gene is listed for this step.
6) New starting compound: Aminoimidazole ribotide <=> 4-Amino-2-methyl-5-(phosphooxymethyl)pyrimidine. Aminoimidazole ribotide + S-Adenosyl-L-methionine <=> 4-Amino-2-methyl-5-(phosphooxymethyl)pyrimidine + 5'-Deoxyadenosine + L-Methionine + Formate + CO (R03472, EC 4.1.99.17). Catalysed by phosphomethylpyrimidine synthase: Dsui_0422.
7) 4-Amino-2-methyl-5-(phosphooxymethyl)pyrimidine <=> 4-Amino-5-hydroxymethyl-2-methylpyrimidine diphosphate. ATP + 4-Amino-2-methyl-5-(phosphooxymethyl)pyrimidine <=> ADP + 4-Amino-5-hydroxymethyl-2-methylpyrimidine diphosphate (R04509, EC 2.7.4.7). Catalysed by hydroxymethylpyrimidine/phosphomethylpyrimidine kinase: Dsui_0662.
8) 4-Amino-5-hydroxymethyl-2-methylpyrimidine diphosphate + 2-(2-Carboxy-4-methylthiazol-5-yl)ethyl phosphate <=> Thiamin monophosphate. 4-Amino-5-hydroxymethyl-2-methylpyrimidine diphosphate + 2-(2-Carboxy-4-methylthiazol-5-yl)ethyl phosphate <=> Thiamin monophosphate + Diphosphate + CO2 (R10712, EC 2.5.1.3). Catalysed by thiamine-phosphate pyrophosphorylase: Dsui_0663.
9) Thiamin monophosphate <=> Thiamin diphosphate. ATP + Thiamin monophosphate <=> ADP + Thiamin diphosphate (R00617, EC 2.7.4.16). Catalysed by thiamine-monophosphate kinase: Dsui_0712.

Reaction sequence 65 (genes listed for only part of it):
1) D-Erythrose 4-phosphate <=> 4-Phospho-D-erythronate. D-Erythrose 4-phosphate + NAD+ + H2O <=> 4-Phospho-D-erythronate + NADH + H+ (R01825, EC 1.2.1.72). Catalysed by D-erythrose 4-phosphate dehydrogenase: Dsui_1558.
2) 4-Phospho-D-erythronate <=> 2-Oxo-3-hydroxy-4-phosphobutanoate. Reaction R04210. No gene is listed for this step.
3) 2-Oxo-3-hydroxy-4-phosphobutanoate <=> O-Phospho-4-hydroxy-L-threonine. O-Phospho-4-hydroxy-L-threonine + 2-Oxoglutarate <=> 2-Oxo-3-hydroxy-4-phosphobutanoate + L-Glutamate (R05085, EC 2.6.1.52). Catalysed by phosphoserine aminotransferase: Dsui_1939.
4) O-Phospho-4-hydroxy-L-threonine <=> 2-Amino-3-oxo-4-phosphonooxybutyrate. O-Phospho-4-hydroxy-L-threonine + NAD+ <=> 2-Amino-3-oxo-4-phosphonooxybutyrate + NADH + H+ (R05681, EC 1.1.1.262). Catalysed by 4-hydroxythreonine-4-phosphate dehydrogenase: Dsui_1585.
5) 2-Amino-3-oxo-4-phosphonooxybutyrate <=> 3-Amino-2-oxopropyl phosphate. 2-Amino-3-oxo-4-phosphonooxybutyrate <=> 3-Amino-2-oxopropyl phosphate + CO2 (R07406, EC 1.1.1.262). Catalysed by 4-hydroxythreonine-4-phosphate dehydrogenase: Dsui_1585.
6) 3-Amino-2-oxopropyl phosphate <=> Pyridoxine phosphate. 3-Amino-2-oxopropyl phosphate + 1-Deoxy-D-xylulose 5-phosphate <=> Pyridoxine phosphate + Orthophosphate + 2 H2O (R05838, EC 2.6.99.2). Catalysed by pyridoxine 5-phosphate synthase: Dsui_2463.
7) Pyridoxine phosphate <=> Pyridoxal phosphate. Reaction R00278. No gene is listed for this step.

Reaction sequence 66 (genes listed for only part of it):
1) Oxaloacetate + Propanoyl-CoA <=> 2-Methylcitrate. Reaction R00931. No gene is listed for this step.
2) 2-Methylcitrate <=> 2-Methyl-trans-aconitate. Reaction R11263. No gene is listed for this step.
3) 2-Methyl-trans-aconitate <=> (Z)-But-2-ene-1,2,3-tricarboxylate. Reaction R11264. No gene is listed for this step.
4) (Z)-But-2-ene-1,2,3-tricarboxylate <=> (2S,3R)-3-Hydroxybutane-1,2,3-tricarboxylate. (2S,3R)-3-Hydroxybutane-1,2,3-tricarboxylate <=> (Z)-But-2-ene-1,2,3-tricarboxylate + H2O (R04425, EC 4.2.1.99). Catalysed by aconitate hydratase 2 / 2-methylisocitrate dehydratase: Dsui_2205; aconitate hydratase A / 2-methylisocitrate dehydratase: Dsui_2347.
5) (2S,3R)-3-Hydroxybutane-1,2,3-tricarboxylate <=> Succinate. (2S,3R)-3-Hydroxybutane-1,2,3-tricarboxylate <=> Pyruvate + Succinate (R00409, EC 4.1.3.30). Catalysed by isocitrate/methylisocitrate lyase: Dsui_0011.
6) Succinate <=> Fumarate. Reaction R02164 (Dsui_2213, Dsui_2214, Dsui_2211, Dsui_2212), as in step 8 of reaction sequence 3.
7) Fumarate <=> (S)-Malate. Reaction R01082 (Dsui_2001, Dsui_0926), as in step 9 of reaction sequence 3.
8) (S)-Malate <=> Oxaloacetate. Reaction R00342 (Dsui_2209), as in step 10 of reaction sequence 3.

Reaction sequence 67 (genes listed for only part of it):
1) L-Valine <=> 3-Methyl-2-oxobutanoic acid. Reaction R01214 (Dsui_2030, Dsui_3339), as in step 5 of reaction sequence 6.
2) 3-Methyl-2-oxobutanoic acid <=> 2-Dehydropantoate. 5,10-Methylenetetrahydrofolate + 3-Methyl-2-oxobutanoic acid + H2O <=> Tetrahydrofolate + 2-Dehydropantoate (R01226, EC 2.1.2.11). Catalysed by 3-methyl-2-oxobutanoate hydroxymethyltransferase: Dsui_1471.
3) 2-Dehydropantoate <=> (R)-Pantoate. Reaction R02472. No gene is listed for this step.
4) New starting compound: L-Aspartate <=> beta-Alanine. L-Aspartate <=> beta-Alanine + CO2 (R00489, EC 4.1.1.11). Catalysed by aspartate 1-decarboxylase: Dsui_1469.
5) (R)-Pantoate + beta-Alanine <=> Pantothenate. ATP + (R)-Pantoate + beta-Alanine <=> AMP + Diphosphate + Pantothenate (R02473, EC 6.3.2.1). Catalysed by pantoate--beta-alanine ligase: Dsui_1470.

Reaction sequence 68 (genes listed for only part of it):
1) AMP <=> IMP. Reaction R00181. No gene is listed for this step.
2) IMP <=> Inosine. IMP + H2O <=> Inosine + Orthophosphate (R01126, EC 3.1.3.5). Catalysed by 5'/3'-nucleotidase: Dsui_1968.
3) From the substrate of step 1: AMP <=> Adenosine. AMP + H2O <=> Adenosine + Orthophosphate (R00183, EC 3.1.3.5). Catalysed by 5'/3'-nucleotidase: Dsui_1968.
4) Adenosine <=> Inosine. Adenosine + H2O <=> Inosine + Ammonia (R01560, EC 3.5.4.4). Catalysed by purine-nucleoside/S-methyl-5'-thioadenosine phosphorylase / adenosine deaminase: Dsui_2531.
5) Inosine <=> Hypoxanthine. Inosine + Orthophosphate <=> Hypoxanthine + alpha-D-Ribose 1-phosphate (R01863, EC 2.4.2.1). Catalysed by purine-nucleoside/S-methyl-5'-thioadenosine phosphorylase / adenosine deaminase: Dsui_2531; purine/pyrimidine-nucleoside phosphorylase: Dsui_3246.
6) Hypoxanthine <=> Xanthine. Reaction R01768 or R01769. No gene is listed for this step.
7) Xanthine <=> Urate. Reaction R02103 or R02107. No gene is listed for this step.

Reaction sequence 69 (genes listed for only part of it):
1) D-Glucose 1-phosphate <=> CDP-glucose. CTP + D-Glucose 1-phosphate <=> Diphosphate + CDP-glucose (R00956, EC 2.7.7.33). Catalysed by glucose-1-phosphate cytidylyltransferase: Dsui_0073.
2) CDP-glucose <=> CDP-4-dehydro-6-deoxy-D-glucose. CDP-glucose <=> CDP-4-dehydro-6-deoxy-D-glucose + H2O (R02426, EC 4.2.1.45). Catalysed by CDP-glucose 4,6-dehydratase: Dsui_0072.
3) CDP-4-dehydro-6-deoxy-D-glucose <=> CDP-4-dehydro-3,6-dideoxy-D-glucose. CDP-4-dehydro-3,6-dideoxy-D-glucose + NAD+ + H2O <=> CDP-4-dehydro-6-deoxy-D-glucose + NADH + H+ (R03391, EC 1.17.1.1). Catalysed by CDP-4-dehydro-6-deoxyglucose reductase, E3: Dsui_0609. Alternatively: CDP-4-dehydro-3,6-dideoxy-D-glucose + NADP+ + H2O <=> CDP-4-dehydro-6-deoxy-D-glucose + NADPH + H+ (R03392, EC 1.17.1.1). Catalysed by CDP-4-dehydro-6-deoxyglucose reductase, E3: Dsui_0609.
4) CDP-4-dehydro-3,6-dideoxy-D-glucose <=> CDP-abequose. Reaction R08711. No gene is listed for this step.

Reaction sequence 70 (genes listed for only part of it):
1) L-Methionine <=> S-Adenosyl-L-methionine. Orthophosphate + Diphosphate + S-Adenosyl-L-methionine <=> ATP + L-Methionine + H2O (R00177, EC 2.5.1.6). Catalysed by S-adenosylmethionine synthetase: Dsui_0645.
2) S-Adenosyl-L-methionine <=> S-Adenosyl-L-homocysteine. Reaction R04858. No gene is listed for this step.
3) S-Adenosyl-L-homocysteine <=> L-Homocysteine. S-Adenosyl-L-homocysteine + H2O <=> Adenosine + L-Homocysteine (R00192, EC 3.13.2.1). Catalysed by adenosylhomocysteinase: Dsui_0642.
4) L-Serine + L-Homocysteine <=> L-Cystathionine. Reaction R01290 (Dsui_2043), as in step 1 of reaction sequence 47.

Reaction sequence 71:
1) Tetrahydrofolate <=> 5,10-Methylenetetrahydrofolate. Reaction R00945 (Dsui_1265, Dsui_2254), as in step 1 of reaction sequence 60.

Name of this pathway: Metabolic pathways - Azospira oryzae
KEGG pathway dsu01100
